export in an organism or community that the file does not name
Subsystem of Model Exported from COBRA Toolbox (emilpaulitz/PCM), a genome-scale metabolic model of an organism or community that the file does not name. It holds 52 reactions.

Boundary reactions, chloroplast, leaves the system: Lipid backbone; FA 18:2(9Z,12Z) chain; FA 18:3(9Z,12Z,15Z) chain; Chlorophyll backbone; CDP-DG C34 backbone; PA backbone; PGP backbone; MGMG backbone; LPA backbone; Lipid chain; Lipid; FA 16:0 chain; FA 16:1(7Z) chain; FA 16:2(7Z,10Z) chain; FA 16:3(7Z,10Z,13Z) chain; FA 18:0 chain; Phytyl chain; fatty acid backbone; MGDG backbone; DGDG backbone; DG backbone; TG backbone; FA 18:1(9Z) chain; PC backbone; PG backbone; SQDG backbone; Starch, X+3 glucose units; C25-Allenic-apo-aldehyde.

Boundary reactions, cytosol, leaves the system: [FA0201] FA 18:4;O [(15Z)-12-Oxophyto-10,15-dienoate]; Riboflavin; 4-Aminobenzoate; p-ABA; trans-Zeatin riboside; [FA0705] CoA 16:0 [Palmitoyl-CoA]; [FA0705] CoA 18:0 [Stearoyl-CoA]; [FA0705] CoA 18:1(9Z) [Oleoyl-CoA]; [FA0705] CoA 18:2(9Z,12Z) [Linoleoyl-CoA]; [FA0705] CoA 18:3(9Z,12Z,15Z) [Linolenoyl-CoA]; N-Carbamoyl-L-aspartate; Cytidine 5-monophosphate; Choline; Fumarate; Homocysteine; Lysine; 3-Methyl-2-oxobutanoate; Nicotinic acid ribonucleotide; O2, oxygen; 5-Phosphoribosyl 1-pyrophosphate; Phenylalanine; Shikimate; Serine; Adenosylhomocysteine; 3-beta-D-Galactosyl-sn-glycerol.